One subsystem of AGORA2 Pseudomonas fluorescens R124, a genome-scale metabolic model of Pseudomonas fluorescens R124, version 2.01: 21 reactions and 8 genes.
Reactions are grouped by the subsystem they have in other AGORA2 strains.

1. oxidoreductase, EC 1.14.13.-
   2-Octaprenyl-3-methyl-6-methoxy-1,4-benzoquinone + NADPH + O2 -> H2O + NADP+ + 2-Octaprenyl-3-methyl-5-hydroxy-6-methoxy-1,4-benzoquinone  (cytoplasm)
   Genes: 743713.3.5220_16.peg

2. 3-demethylubiquinone-9 3-o-methyltransferase, EC 2.1.1.64
   S-Adenosyl-L-methionine + 2-Octaprenyl-3-methyl-5-hydroxy-6-methoxy-1,4-benzoquinone <-> S-Adenosyl-L-homocysteine + Ubiquinone-8  (cytoplasm)
   Genes: 743713.3.3842_11.peg or 743713.3.3842_11.peg or 743713.3.627_10.peg

3. 2-heptaprenyl-1,4-naphthoquinone methyltransferase (EC 2.1.1.163), EC 2.1.1.-
   S-Adenosyl-L-methionine + Demethylphylloquinone <-> S-Adenosyl-L-homocysteine + H+ + phylloquinone  (cytoplasm)
   Genes: I1A_RS06580

4. S-adenosylmethione:2-demthylmenaquinone methyltransferase (menaquinone 8)
   2-Demethylmenaquinone 8 + S-Adenosyl-L-methionine -> S-Adenosyl-L-homocysteine + H+ + Menaquinone 8  (cytoplasm)
   Genes: I1A_RS06580

5. Chorismate pyruvate lyase, EC 4.1.3.40
   chorismate -> 4-hydroxybenzoate + Pyruvate  (cytoplasm)
   Genes: 743713.3.5392_1.peg

6. Hydroxybenzoate octaprenyltransferase, EC 2.5.1.39
   4-hydroxybenzoate + all-trans-Octaprenyl diphosphate -> 3-Octaprenyl-4-hydroxybenzoate + Diphosphate  (cytoplasm)
   Genes: 743713.3.5393_4.peg

7. Octaprenyl-hydroxybenzoate decarboxylase, EC 4.1.1.-
   3-Octaprenyl-4-hydroxybenzoate + H+ -> 2-Octaprenylphenol + CO2  (cytoplasm)
   Genes: 743713.3.5241_6.peg

8. 2-Octaprenylphenol hydroxylase (anaerobic)
   2-Octaprenylphenol + 2 ATP + 3 H2O + NAD+ -> 2-Octaprenyl-6-hydroxyphenol + 2 ADP + 3 H+ + NADH + 2 phosphate  (cytoplasm)

9. 2-octaprenyl-6-hydroxyphenol methylase, EC 2.1.1.222, 2.1.1.64
   2-Octaprenyl-6-hydroxyphenol + S-Adenosyl-L-methionine -> 2-Octaprenyl-6-methoxyphenol + S-Adenosyl-L-homocysteine + H+  (cytoplasm)
   Genes: 743713.3.3842_11.peg or 743713.3.3842_11.peg or 743713.3.627_10.peg

10. 2-octaprenyl-6-methoxyphenol hydroxylase, EC 1.14.13.-
   2-Octaprenyl-6-methoxyphenol + O2 -> 2-Octaprenyl-6-methoxy-1,4-benzoquinone + H2O  (cytoplasm)
   Genes: 743713.3.5222.peg

11. 2-octaprenyl-6-methoxyphenol hydroxylase (anaerobic), EC 1.14.13.-
   2-Octaprenyl-6-methoxyphenol + 2 ATP + 3 H2O + NAD+ -> 2-Octaprenyl-6-methoxy-1,4-benzoquinol + 2 ADP + 3 H+ + NADH + 2 phosphate  (cytoplasm)

12. 2-Octaprenyl-6-methoxy-benzoquinol methylase, EC 2.1.1.201
   2-Octaprenyl-6-methoxy-1,4-benzoquinol + S-Adenosyl-L-methionine -> 2-Octaprenyl-3-methyl-6-methoxy- 1,4-benzoquinol + S-Adenosyl-L-homocysteine + H+  (cytoplasm)

13. 2-Octaprenyl-3-methyl-6-methoxy-1,4-benzoquinol hydroxylase (anaerobic), EC 1.14.13.-
   2-Octaprenyl-3-methyl-6-methoxy- 1,4-benzoquinol + 2 ATP + 3 H2O + NAD+ -> 2-Octaprenyl-3-methyl-5-hydroxy-6-methoxy-1,4-benzoquinol + 2 ADP + 3 H+ + NADH + 2 phosphate  (cytoplasm)

14. 3-Dimethylubiquinonol 3-methyltransferase, EC 2.1.1.64
   2-Octaprenyl-3-methyl-5-hydroxy-6-methoxy-1,4-benzoquinol + S-Adenosyl-L-methionine -> S-Adenosyl-L-homocysteine + H+ + Ubiquinol-8  (cytoplasm)

15. 2 succinyl 6 hydroxy 2 4 cyclohexadiene 1 carboxylate synthase, EC 4.2.99.20, 2.2.1.9
   2-Oxoglutarate + H+ + Isochorismate <-> 2-Succinyl-6-hydroxy-2,4-cyclohexadiene-1-carboxylate + CO2 + Pyruvate  (cytoplasm)

16. O-succinylbenzoate-CoA synthase, EC 4.2.1.-
   2-Succinyl-6-hydroxy-2,4-cyclohexadiene-1-carboxylate -> H2O + o-Succinylbenzoate  (cytoplasm)

17. o-succinylbenzoate-CoA ligase, EC 6.2.1.26
   ATP + CoA + o-Succinylbenzoate -> AMP + Diphosphate + O-Succinylbenzoyl-CoA  (cytoplasm)

18. naphthoate synthase, EC 4.1.3.36
   O-Succinylbenzoyl-CoA -> CoA + 1,4-Dihydroxy-2-naphthoate  (cytoplasm)

19. 1,4-dihydroxy-2-naphthoate octaprenyltransferase, EC 2.5.1.74
   1,4-Dihydroxy-2-naphthoate + H+ + all-trans-Octaprenyl diphosphate -> 2-Demethylmenaquinol 8 + CO2 + Diphosphate  (cytoplasm)

20. S-adenosylmethione:2-demthylmenaquinole methyltransferase (menaquinone 8), EC 2.1.1.163
   2-Demethylmenaquinol 8 + S-Adenosyl-L-methionine -> S-Adenosyl-L-homocysteine + H+ + Menaquinol 8  (cytoplasm)

21. isochorismate synthase, EC 5.4.99.6
   chorismate <-> Isochorismate  (cytoplasm)

Genes: 743713.3.5220_16.peg, 743713.3.5222.peg, I1A_RS06580, 743713.3.5392_1.peg, 743713.3.3842_11.peg, 743713.3.627_10.peg, 743713.3.5393_4.peg, 743713.3.5241_6.peg

Subsystem: Ubiquinone and other terpenoid-quinone biosynthesis